Fructose and mannose metabolism - Streptococcus pyogenes HSC5 (serotype M14)
KEGG pathway spyh00051
Organism: Streptococcus pyogenes HSC5 (serotype M14) (Prokaryotes > Bacteria > Bacilli > Streptococcus)
Derived from the reference map by orthology, which does not show that the pathway is active here.
Only part of this genome's gene assignments is listed here.
Class: Metabolism > Carbohydrate metabolism

Reactions:
D-Fructose 6-phosphate <=> D-Mannose 6-phosphate. D-Mannose 6-phosphate <=> D-Fructose 6-phosphate (R00772, EC 5.3.1.8). Catalysed by mannose-6-phosphate isomerase: L897_07395.
D-Fructose => D-Fructose 6-phosphate. ATP + D-Fructose <=> ADP + D-Fructose 6-phosphate (R00760, EC 2.7.1.4). Catalysed by fructokinase: L897_07400.
D-Fructose 6-phosphate => D-Fructose 1,6-bisphosphate. ATP + D-Fructose 6-phosphate <=> ADP + D-Fructose 1,6-bisphosphate (R00756, EC 2.7.1.11). Catalysed by 6-phosphofructokinase 1: L897_04885.
D-Fructose 1,6-bisphosphate <=> D-Glyceraldehyde 3-phosphate. D-Fructose 1,6-bisphosphate <=> Glycerone phosphate + D-Glyceraldehyde 3-phosphate (R01068, EC 4.1.2.13). Catalysed by fructose-bisphosphate aldolase, class II: L897_08035.
D-Glyceraldehyde 3-phosphate <=> Glycerone phosphate (R01015, EC 5.3.1.1). Catalysed by triosephosphate isomerase (TIM): L897_02745.
D-Fructose 1-phosphate <=> Glycerone phosphate + D-Glyceraldehyde (R02568, EC 4.1.2.13). Catalysed by fructose-bisphosphate aldolase, class II: L897_08035.
D-Fructose 1-phosphate => D-Fructose 1,6-bisphosphate. ATP + D-Fructose 1-phosphate <=> ADP + D-Fructose 1,6-bisphosphate (R13203, EC 2.7.1.56). Catalysed by 1-phosphofructokinase: L897_03485.
D-Fructose => D-Fructose 1-phosphate. Protein N(pi)-phospho-L-histidine + D-Fructose <=> Protein histidine + D-Fructose 1-phosphate (R03232, EC 2.7.1.202). Catalysed by fructose PTS system EIIBC or EIIC component: L897_03490.
D-Mannose => D-Mannose 6-phosphate. Protein N(pi)-phospho-L-histidine + D-Mannose <=> Protein histidine + D-Mannose 6-phosphate (R02630, EC 2.7.1.191). Catalysed by mannose PTS system EIIA component: L897_04035; mannose PTS system EIIAB component: L897_07135; mannose PTS system EIIC component: L897_07140.
